Thiamine metabolism in Thermococcus onnurineus (strain NA1)
Subsystem of Path2Models BMID000000140917, a genome-scale metabolic model of Thermococcus onnurineus (strain NA1). It holds 5 reactions and 5 genes.
The model assigns no subsystems; reactions are grouped by the KEGG pathway of their KEGG reaction, so a group may be only a fragment of its pathway. Arrows are two-way because the pipeline did not curate directions.

1. R07461 (MNXR17315_i)
   [Enzyme]-S-sulfanylcysteine + C15813 <-> C15814  (intracellular)
   Genes: thiI [TON_0853] or TON_RS05130 [TON_1006] or thiI [TON_1008]

2. 2-methyl-4-amino-5-hydroxymethylpyrimidine-diphosphate:4-methyl-5-(2-phosphoethyl)-thiazole 2-methyl-4-aminopyridine-5-methenyltransferase (MNXR55960_i), EC 2.5.1.3
   H(+) + 2-Methyl-4-amino-5-hydroxymethylpyrimidine diphosphate + 4-methyl-5-(2-phosphonatooxyethyl)thiazole(2-) <-> diphosphate(3-) + thiamine(1+) monophosphate(2-)  (intracellular)

3. Thiamin diphosphate phosphohydrolase (MNXR55934_i), EC 3.6.1.15
   H2O + Thiamine diphosphate <-> H(+) + thiamine(1+) monophosphate(2-) + phosphate  (intracellular)
   Genes: TON_RS04765 [TON_0933] or TON_RS02185 [TON_0419]

4. ATP:thiamin-phosphate phosphotransferase (MNXR55959_i), EC 2.7.4.16
   ATP + thiamine(1+) monophosphate(2-) <-> ADP + Thiamine diphosphate  (intracellular)
   Genes: TON_RS02185 [TON_0419] or TON_RS04765 [TON_0933] or MetaCyc_GC7X_439_MONOMER

5. ATP:4-methyl-5-(2-hydroxyethyl)-thiazole 2-phosphotransferase (MNXR2946_i), EC 2.7.1.50
   H(+) + ADP + 4-methyl-5-(2-phosphonatooxyethyl)thiazole(2-) <-> ATP + 5-(2-hydroxyethyl)-4-methylthiazole  (intracellular)

Genes: TON_RS04765, TON_RS02185, MetaCyc_GC7X_439_MONOMER, thiI, TON_RS05130